TRANSPORT, NUCLEAR in an organism or community that the file does not name
Subsystem of AUG25_reduced_model_CF_ZeLa_P4_Bio148 (LewisLabUCSD/iCHO3K), a genome-scale metabolic model of an organism or community that the file does not name. It holds 30 reactions and 2 genes.

1. ATP diffusion in nucleus (ATPtn)
   atp c10h12n5o13p3 [cytosol] <-> atp c10h12n5o13p3 [nucleus]

2. biocytin transport, nuclear (BIOCYTtn)
   biocyt c [cytosol] <-> biocyt c [nucleus]

3. Biotin transport, nuclear (BTNtn)
   biotin [cytosol] <-> biotin [nucleus]

4. CMP-Sia nuclear export (CMPACNAtn)
   cmp-n-acetylneuraminate [nucleus] -> cmp-n-acetylneuraminate [cytosol]

5. CTP diffusion in nucleus (CTPtn)
   ctp c9h12n3o14p3 [cytosol] <-> ctp c9h12n3o14p3 [nucleus]

6. dATP diffusion in nucleus (DATPtn)
   datp c10h12n5o12p3 [cytosol] <-> datp c10h12n5o12p3 [nucleus]

7. dCTP diffusion in nucleus (DCTPtn)
   dctp c9h12n3o13p3 [cytosol] <-> dctp c9h12n3o13p3 [nucleus]

8. dGTP diffusion in nucleus (DGTPtn)
   dgtp c10h12n5o13p3 [cytosol] <-> dgtp c10h12n5o13p3 [nucleus]

9. dTDP nuclear transport (DTDPtn)
   dtdp c10h13n2o11p2 [cytosol] <-> dtdp c10h13n2o11p2 [nucleus]

10. Formate transport, nuclear (FORtrn)
   formate [cytosol] <-> formate [nucleus]

11. GTP diffusion in nucleus (GTPtn)
   gtp c10h12n5o14p3 [cytosol] <-> gtp c10h12n5o14p3 [nucleus]

12. H2O transport, nuclear (H2Otn)
   h2o [nucleus] <-> h2o [cytosol]

13. Prostaglandin-Endoperoxide Synthase (HMR_2585)
   H+ + o2 + NADPH + 5,8,11,14,17-eicosapentenoic acid -> h2o + NADP+ + 18r-hepe  (cytosol)
   Genes: Ptgs2 or Ptgs1

14. inositol 1,3,4,5,6-pentakisphosphate nuclear transport (diffusion) (MI13456Ptn)
   myo-inositol 1,3,4,5,6-pentakisphosphate(10-) [cytosol] <-> myo-inositol 1,3,4,5,6-pentakisphosphate(10-) [nucleus]

15. inositol hexakisphosphate nuclear transport (diffusion) (MINOHPtn)
   Phytic acid [cytosol] <-> Phytic acid [nucleus]

16. NAD transport, nuclear through pores (NADtn)
   NAD+ [nucleus] <-> NAD+ [cytosol]

17. NMN transport, nuclear through pore (NMNtn)
   nmn c11h14n2o8p [cytosol] <-> nmn c11h14n2o8p [nucleus]

18. peptide (lysine) nuclear transport via diffusion (PEPLYStn)
   peptidyl-l-lysine [extracellular space] <-> peptidyl-l-lysine [nucleus]

19. phosphate transport, nuclear (PItn)
   phosphate [nucleus] <-> phosphate [cytosol]

20. Inorganic triphosphate transport through nuclear pore (PPPItn)
   inorganic triphosphate [cytosol] <-> triphosphate(4-) [nucleus]

21. SameRxns099
   sulfate [nucleus] <-> sulfate [cytosol]

22. SameRxns107
   h2o + amp c10h12n5o7p -> phosphate + adenosine  (nucleus)

23. SameRxns163
   NADPH [cytosol] -> nadph(-4) [nucleus]

24. SameRxns164
   nadp(-3) [nucleus] -> NADP+ [cytosol]

25. UMP nuclear transport (UMPtn)
   ump c9h11n2o9p [cytosol] <-> ump c9h11n2o9p [nucleus]

26. UTP diffusion in nucleus (UTPtn)
   Uridine 5'-triphosphate [cytosol] <-> Uridine 5'-triphosphate [nucleus]

27. Transport of PAPS, nuclear (PAPS)
   3'-phosphoadenosine 5'-phosphosulfate; (2r,3s,4r,5r)-5-(6-amino-9h-purin-9-yl)-4-hydroxy-2-({[(sulfonatooxy)phosphinato]oxy}methyl)oxolan-3-yl phosphate [lysosome] <-> 3'-phosphoadenosine 5'-phosphosulfate; (2r,3s,4r,5r)-5-(6-amino-9h-purin-9-yl)-4-hydroxy-2-({[(sulfonatooxy)phosphinato]oxy}methyl)oxolan-3-yl phosphate [nucleus]

28. HMR_8639
   DNA [cytosol] <-> DNA [nucleus]

29. HMR_9673
   tetrahydrobiopterin [nucleus] <-> tetrahydrobiopterin [cytosol]

30. Transport of Gd1A (GD1Atn)
   n-acetylneuraminosyl-d-galactosyl-n-acetyl-d-galactosaminyl-(n-acetylneuraminosyl)-d-galactosyl-d-glucosylceramide dianion [cytosol] -> n-acetylneuraminosyl-d-galactosyl-n-acetyl-d-galactosaminyl-(n-acetylneuraminosyl)-d-galactosyl-d-glucosylceramide dianion [nucleus]

Genes: Ptgs2, Ptgs1